Cardiolipin Biosynthesis CL(8:0/15:0/18:2(9Z,11Z)/19:0) (SMP0231731)

Organism: Homo sapiens
Category: Metabolite Pathway / Metabolic

Summary
Cardiolipin (CL) is an important component of the inner mitochondrial membrane where it constitutes about 20% of the total lipid composition. It is essential for the optimal function of numerous enzymes that are involved in mitochondrial energy metabolism (Wikipedia). Cardiolipin biosynthesis occurs mainly in the mitochondria, but there also exists an alternative synthesis route for CDP-diacylglycerol that takes place in the endoplasmic reticulum. This second route may supplement this pathway. All membrane-localized enzymes are coloured dark green in the image. First, dihydroxyacetone phosphate (or glycerone phosphate) from glycolysis is used by the cytosolic enzyme glycerol-3-phosphate dehydrogenase [NAD(+)] to synthesize sn-glycerol 3-phosphate. Second, the mitochondrial outer membrane enzyme glycerol-3-phosphate acyltransferase esterifies an acyl-group to the sn-1 position of sn-glycerol 3-phosphate to form 1-acyl-sn-glycerol 3-phosphate (lysophosphatidic acid or LPA). Third, the enzyme 1-acyl-sn-glycerol-3-phosphate acyltransferase converts LPA into phosphatidic acid (PA or 1,2-diacyl-sn-glycerol 3-phosphate) by esterifying an acyl-group to the sn-2 position of the glycerol backbone. PA is then transferred to the inner mitochondrial membrane to continue cardiolipin synthesis. Fourth, magnesium-dependent phosphatidate cytidylyltransferase catalyzes the conversion of PA into CDP-diacylglycerol. Fifth, CDP-diacylglycerol--glycerol-3-phosphate 3-phosphatidyltransferase synthesizes phosphatidylglycerophosphate (PGP). Sixth, phosphatidylglycerophosphatase and protein-tyrosine phosphatase dephosphorylates PGP to form phosphatidylglycerol (PG). Last, cardiolipin synthase catalyzes the synthesis of cardiolipin by transferring a phosphatidyl group from a second CDP-diacylglycerol to PG. It requires a divalent metal cation cofactor.

Proteins
Glycerol-3-phosphate dehydrogenase [NAD(+)], cytoplasmic (GPD1, P21695); 1-Acyl-sn-glycerol-3-phosphate acyltransferase epsilon (AGPAT5, Q9NUQ2); Phosphatidate cytidylyltransferase 2 (CDS2, O95674); CDP-diacylglycerol--glycerol-3-phosphate 3-phosphatidyltransferase, mitochondrial (PGS1, Q32NB8); Phosphatidylglycerophosphatase and protein-tyrosine phosphatase 1 (PTPMT1, Q8WUK0); Cardiolipin synthase (CRLS1, Q9UJA2); Glycerol-3-phosphate acyltransferase

Genes in the diagram
GPAM

Metabolites
Coenzyme A; Cytidine monophosphate; Cytidine triphosphate; Dihydroxyacetone phosphate; Glycerol 3-phosphate; Hydrogen Ion; LysoPA(8:0/0:0); NAD; NADH; Octanoyl-CoA; PA(8:0/15:0); Pentadecanoyl-CoA; PG(16:0/16:0); Phosphate; Pyrophosphate; Water

Reactions among these elements
1. Dihydroxyacetone phosphate + NADH => Glycerol 3-phosphate + NAD; catalysed by Glycerol-3-phosphate dehydrogenase [NAD(+)], cytoplasmic (GPD1)
2. Octanoyl-CoA + Glycerol 3-phosphate => Coenzyme A + LysoPA(8:0/0:0); catalysed by Glycerol-3-phosphate acyltransferase (GPAM)
3. LysoPA(8:0/0:0) + Pentadecanoyl-CoA => Coenzyme A + PA(8:0/15:0); catalysed by 1-Acyl-sn-glycerol-3-phosphate acyltransferase epsilon

References
PMID 16678169, PMID 21173190, PMID 22409430, PMID 18238778, PMID 16460752, PMID 24549054, PMID 7772607, PMID 14702039, PMID 17974005